Valine, leucine and isoleucine biosynthesis in Clostridiales bacterium Marseille-P2986
Subsystem of 1852391.0 (lanl/friendlyNets), a genome-scale metabolic model of Clostridiales bacterium Marseille-P2986. It holds 5 reactions and 3 genes.
The model file names no subsystems; reactions are grouped by the subsystem or pathway that their identifiers have in BiGG, VMH, KEGG or MetaCyc, so a group may be only a fragment of its pathway.

1. (R)-2,3-Dihydroxy-3-methylpentanoate:NADP+ oxidoreductase (isomerizing) (rxn03435_c0), EC 1.1.1.86
   2,3-Dihydroxy-3-methylvalerate + NADP <-> (R)-3-Hydroxy-3-methyl-2-oxopentanoate + NADPH + H+  (cytosol)
   Genes: MCX7951676.1

2. (R)-2,3-Dihydroxy-3-methylpentanoate hydro-lyase (rxn03437_c0), EC 4.2.1.9
   2,3-Dihydroxy-3-methylvalerate -> H2O + 3MOP  (cytosol)
   Genes: MCX7951675.1

3. (R)-2,3-Dihydroxy-3-methylbutanoate:NADP+ oxidoreductase (isomerizing) (rxn03068_c0), EC 1.1.1.86
   NADP + 2,3-Dihydroxy-isovalerate <-> 2-Oxo-3-hydroxyisovalerate + NADPH + H+  (cytosol)
   Genes: MCX7951676.1

4. pyruvate:2-oxobutanoate acetaldehydetransferase (decarboxylating) (rxn08043_c0), EC 2.2.1.6
   Pyruvate + H+ + 2-Oxobutyrate -> 2-Aceto-2-hydroxybutanoate + CO2  (cytosol)
   Genes: MCX7951674.1

5. 2-Oxo-4-methyl-3-carboxypentanoate decarboxylation (rxn01208_c0)
   2-isopropyl-3-oxosuccinate + H+ -> CO2 + 4MOP  (cytosol)